Carbon metabolism - Isoalcanivorax pacificus
KEGG pathway apac01200
Organism: Isoalcanivorax pacificus (Prokaryotes > Bacteria > other Gammaproteobacteria > Isoalcanivorax)
The steps and any description are KEGG's general ones. This genome's genes are matched to them by orthology.
Class: Pathway map

Carbon metabolism is the most basic aspect of life. This map presents an overall view of central carbon metabolism, where the number of carbons is shown for each compound denoted by a circle, excluding a cofactor (CoA, CoM, THF, or THMPT) that is replaced by an asterisk. The map contains carbon utilization pathways of glycolysis (map00010), pentose phosphate pathway (map00030), and citrate cycle (map00020), and six known carbon fixation pathways (map00710 and map00720) as well as some pathways of methane metabolism (map00680). The six carbon fixation pathways are: (1) reductive pentose phosphate cycle (Calvin cycle) in plants and cyanobacteria that perform oxygenic photosynthesis, (2) reductive citrate cycle in photosynthetic green sulfur bacteria and some chemolithoautotrophs, (3) 3-hydroxypropionate bi-cycle in photosynthetic green nonsulfur bacteria, two variants of 4-hydroxybutyrate pathways in Crenarchaeota called (4) hydroxypropionate-hydroxybutyrate cycle and (5) dicarboxylate-hydroxybutyrate cycle, and (6) reductive acetyl-CoA pathway in methanogenic bacteria.

## Citrate cycle (TCA cycle, Krebs cycle) (module M00009, complete in this genome)
1) Acetyl-CoA + Oxaloacetate <=> Citrate. Citrate + CoA <=> Acetyl-CoA + H2O + Oxaloacetate (R00351, EC 2.3.3.1, 2.3.3.5). Catalysed by citrate synthase: gltA (S7S_07975); 2-methylcitrate synthase: S7S_09565.
2) Citrate => Isocitrate. Citrate <=> cis-Aconitate + H2O (R01325, EC 4.2.1.3). Catalysed by aconitate hydratase: S7S_05815; aconitate hydratase 2 / 2-methylisocitrate dehydratase: S7S_09935. Then: Isocitrate <=> cis-Aconitate + H2O (R01900, EC 4.2.1.3). Catalysed by aconitate hydratase: S7S_05815; aconitate hydratase 2 / 2-methylisocitrate dehydratase: S7S_09935. Alternatively: Citrate <=> Isocitrate (R01324, EC 4.2.1.3). Catalysed by aconitate hydratase: S7S_05815; aconitate hydratase 2 / 2-methylisocitrate dehydratase: S7S_09935.
3) Isocitrate => 2-Oxoglutarate. Isocitrate + NADP+ <=> Oxalosuccinate + NADPH + H+ (R01899, EC 1.1.1.42). Catalysed by isocitrate dehydrogenase: S7S_08930. Then: Oxalosuccinate <=> 2-Oxoglutarate + CO2 (R00268, EC 1.1.1.42). Catalysed by isocitrate dehydrogenase: S7S_08930. Alternatively: Isocitrate + NADP+ <=> 2-Oxoglutarate + CO2 + NADPH + H+ (R00267, EC 1.1.1.42). Catalysed by isocitrate dehydrogenase: S7S_08930.
4) 2-Oxoglutarate + Enzyme N6-(lipoyl)lysine => [Dihydrolipoyllysine-residue succinyltransferase] S-succinyldihydrolipoyllysine. 2-Oxoglutarate + Thiamin diphosphate <=> 3-Carboxy-1-hydroxypropyl-ThPP + CO2 (R00621, EC 1.2.4.2). Catalysed by 2-oxoglutarate dehydrogenase E1 component: sucA (S7S_08000). Then: 3-Carboxy-1-hydroxypropyl-ThPP + Enzyme N6-(lipoyl)lysine <=> [Dihydrolipoyllysine-residue succinyltransferase] S-succinyldihydrolipoyllysine + Thiamin diphosphate (R03316, EC 1.2.4.2). Catalysed by 2-oxoglutarate dehydrogenase E1 component: sucA. Alternatively: 2-Oxoglutarate + Enzyme N6-(lipoyl)lysine <=> [Dihydrolipoyllysine-residue succinyltransferase] S-succinyldihydrolipoyllysine + CO2 (R01700, EC 1.2.4.2). Catalysed by 2-oxoglutarate dehydrogenase E1 component: sucA.
5) [Dihydrolipoyllysine-residue succinyltransferase] S-succinyldihydrolipoyllysine => Succinyl-CoA + Enzyme N6-(dihydrolipoyl)lysine. Succinyl-CoA + Enzyme N6-(dihydrolipoyl)lysine <=> CoA + [Dihydrolipoyllysine-residue succinyltransferase] S-succinyldihydrolipoyllysine (R02570, EC 2.3.1.61). Catalysed by 2-oxoglutarate dehydrogenase E2 component (dihydrolipoamide succinyltransferase): S7S_08005.
6) Enzyme N6-(dihydrolipoyl)lysine => Enzyme N6-(lipoyl)lysine. Enzyme N6-(dihydrolipoyl)lysine + NAD+ <=> Enzyme N6-(lipoyl)lysine + NADH + H+ (R07618, EC 1.8.1.4). Catalysed by dihydrolipoyl dehydrogenase: S7S_08010.
7) Succinyl-CoA <=> Succinate. ATP + Succinate + CoA <=> ADP + Orthophosphate + Succinyl-CoA (R00405, EC 6.2.1.5). Catalysed by succinyl-CoA synthetase alpha subunit: S7S_08020; succinyl-CoA synthetase beta subunit: S7S_08015.
8) Succinate <=> Fumarate. Quinone + Succinate <=> Hydroquinone + Fumarate (R02164, EC 1.3.5.1). Catalysed by succinate dehydrogenase flavoprotein subunit: sdhA (S7S_07990); succinate dehydrogenase iron-sulfur subunit: S7S_07995; succinate dehydrogenase cytochrome b subunit: S7S_07980; succinate dehydrogenase membrane anchor subunit: S7S_07985.
9) Fumarate <=> (S)-Malate. (S)-Malate <=> Fumarate + H2O (R01082, EC 4.2.1.2). Catalysed by fumarate hydratase, class I: S7S_06095; fumarate hydratase, class II: fumC (S7S_18480).
10) (S)-Malate <=> Oxaloacetate. (S)-Malate + NAD+ <=> Oxaloacetate + NADH + H+ (R00342, EC 1.1.1.37). Catalysed by malate dehydrogenase: S7S_08695.

## Methylcitrate cycle (module M00982, complete in this genome)
1) Oxaloacetate + Propanoyl-CoA <=> 2-Methylcitrate. 2-Methylcitrate + CoA <=> Propanoyl-CoA + Oxaloacetate + H2O (R00931, EC 2.3.3.5). Catalysed by 2-methylcitrate synthase: S7S_09565.
2) 2-Methylcitrate => 2-Methyl-trans-aconitate. 2-Methylcitrate <=> 2-Methyl-trans-aconitate + H2O (R11263, EC 4.2.1.117). Catalysed by 2-methylcitrate dehydratase (2-methyl-trans-aconitate forming): S7S_09560.
3) 2-Methyl-trans-aconitate <=> (Z)-But-2-ene-1,2,3-tricarboxylate (R11264, EC 5.3.3.-). Catalysed by 2-methylaconitate isomerase: S7S_09555.
Alternative to steps 2-3: 2-Methylcitrate => (Z)-But-2-ene-1,2,3-tricarboxylate. 2-Methylcitrate <=> (Z)-But-2-ene-1,2,3-tricarboxylate + H2O (R04424, EC 4.2.1.79). Catalysed by 2-methylcitrate dehydratase: prpD (S7S_09550).
4) (Z)-But-2-ene-1,2,3-tricarboxylate <=> (2S,3R)-3-Hydroxybutane-1,2,3-tricarboxylate. (2S,3R)-3-Hydroxybutane-1,2,3-tricarboxylate <=> (Z)-But-2-ene-1,2,3-tricarboxylate + H2O (R04425, EC 4.2.1.99). Catalysed by aconitate hydratase 2 / 2-methylisocitrate dehydratase: S7S_09935; aconitate hydratase A / 2-methylisocitrate dehydratase: S7S_05815.
5) (2S,3R)-3-Hydroxybutane-1,2,3-tricarboxylate <=> Succinate. (2S,3R)-3-Hydroxybutane-1,2,3-tricarboxylate <=> Pyruvate + Succinate (R00409, EC 4.1.3.30). Catalysed by isocitrate/methylisocitrate lyase: S7S_16845; methylisocitrate lyase: prpB (S7S_09570).
6) Succinate <=> Fumarate. Reaction R02164 (sdhA, S7S_07995, S7S_07980, S7S_07985), as in step 8 of module M00009.
7) Fumarate <=> (S)-Malate. Reaction R01082 (S7S_06095, fumC), as in step 9 of module M00009.
8) (S)-Malate <=> Oxaloacetate. Reaction R00342 (S7S_08695), as in step 10 of module M00009.

## Glycolysis, core module involving three-carbon compounds (module M00002, complete in this genome)
1) Glycerone phosphate <=> D-Glyceraldehyde 3-phosphate. D-Glyceraldehyde 3-phosphate <=> Glycerone phosphate (R01015, EC 5.3.1.1). Catalysed by triosephosphate isomerase (TIM): S7S_16510.
2) D-Glyceraldehyde 3-phosphate <=> 3-Phospho-D-glyceroyl phosphate. D-Glyceraldehyde 3-phosphate + Orthophosphate + NAD+ <=> 3-Phospho-D-glyceroyl phosphate + NADH + H+ (R01061, EC 1.2.1.12). Catalysed by glyceraldehyde 3-phosphate dehydrogenase (phosphorylating): S7S_00850, S7S_10100.
3) 3-Phospho-D-glyceroyl phosphate <=> 3-Phospho-D-glycerate. ATP + 3-Phospho-D-glycerate <=> ADP + 3-Phospho-D-glyceroyl phosphate (R01512, EC 2.7.2.3). Catalysed by phosphoglycerate kinase: S7S_00855.
4) 3-Phospho-D-glycerate <=> 2-Phospho-D-glycerate. 2-Phospho-D-glycerate <=> 3-Phospho-D-glycerate (R01518, EC 5.4.2.11). Catalysed by 2,3-bisphosphoglycerate-dependent phosphoglycerate mutase: S7S_10835.
5) 2-Phospho-D-glycerate <=> Phosphoenolpyruvate. 2-Phospho-D-glycerate <=> Phosphoenolpyruvate + H2O (R00658, EC 4.2.1.11). Catalysed by enolase 1/2/3: S7S_11990.
6) Phosphoenolpyruvate => Pyruvate. ATP + Pyruvate <=> ADP + Phosphoenolpyruvate (R00200, EC 2.7.1.40). Catalysed by pyruvate kinase: S7S_17145.

## Pentose phosphate pathway, non-oxidative phase, fructose-6P => ribose-5P (module M00007, complete in this genome)
1) D-Fructose 6-phosphate + D-Glyceraldehyde 3-phosphate <=> D-Erythrose 4-phosphate + D-Xylulose 5-phosphate (R01067, EC 2.2.1.1). Catalysed by transketolase: S7S_00845.
2) D-Erythrose 4-phosphate + D-Fructose 6-phosphate <=> Sedoheptulose 7-phosphate + D-Glyceraldehyde 3-phosphate. Sedoheptulose 7-phosphate + D-Glyceraldehyde 3-phosphate <=> D-Erythrose 4-phosphate + D-Fructose 6-phosphate (R08575, EC 2.2.1.2). Catalysed by transaldolase: S7S_07895.
3) Sedoheptulose 7-phosphate + D-Glyceraldehyde 3-phosphate <=> D-Ribose 5-phosphate + D-Xylulose 5-phosphate (R01641, EC 2.2.1.1). Catalysed by transketolase: S7S_00845.
4) D-Xylulose 5-phosphate <=> D-Ribulose 5-phosphate. D-Ribulose 5-phosphate <=> D-Xylulose 5-phosphate (R01529, EC 5.1.3.1). Catalysed by ribulose-phosphate 3-epimerase: S7S_14895.
5) D-Ribulose 5-phosphate <=> D-Ribose 5-phosphate. D-Ribose 5-phosphate <=> D-Ribulose 5-phosphate (R01056, EC 5.3.1.6). Catalysed by ribose 5-phosphate isomerase A: S7S_00925.

## Glyoxylate cycle (module M00012, complete in this genome)
1) Acetyl-CoA + Oxaloacetate <=> Citrate. Reaction R00351 (gltA, S7S_09565), as in step 1 of module M00009.
2) Citrate => cis-Aconitate. Reaction R01325 (S7S_05815, S7S_09935), as in step 2 of module M00009.
3) cis-Aconitate => Isocitrate. Reaction R01900 (S7S_05815, S7S_09935), as in step 2 of module M00009.
4) Isocitrate => Glyoxylate. Isocitrate <=> Succinate + Glyoxylate (R00479, EC 4.1.3.1). Catalysed by isocitrate/methylisocitrate lyase: S7S_16845.
5) Acetyl-CoA + Glyoxylate <=> (S)-Malate. (S)-Malate + CoA <=> Acetyl-CoA + H2O + Glyoxylate (R00472, EC 2.3.3.9). Catalysed by malate synthase: S7S_08850.
6) (S)-Malate <=> Oxaloacetate. Reaction R00342 (S7S_08695), as in step 10 of module M00009.

## Glycine cleavage system (module M00621, complete in this genome)
1) Glycine + Lipoylprotein <=> [Protein]-S8-aminomethyldihydrolipoyllysine + CO2 (R03425, EC 1.4.4.2). Catalysed by glycine cleavage system P protein (glycine dehydrogenase) subunit 1: S7S_01030; glycine cleavage system P protein (glycine dehydrogenase) subunit 2: S7S_01035.
2) [Protein]-S8-aminomethyldihydrolipoyllysine + Tetrahydrofolate <=> Dihydrolipoylprotein + 5,10-Methylenetetrahydrofolate + Ammonia (R04125, EC 2.1.2.10). Catalysed by glycine cleavage system T protein (aminomethyltransferase): S7S_01020.
3) Dihydrolipoylprotein => Lipoylprotein. Dihydrolipoylprotein + NAD+ <=> Lipoylprotein + NADH + H+ (R03815, EC 1.8.1.4). Catalysed by dihydrolipoyl dehydrogenase: S7S_08010.
4) From the substrate of step 2: Glycine + Tetrahydrofolate => Ammonia + 5,10-Methylenetetrahydrofolate. Glycine + Tetrahydrofolate + NAD+ <=> 5,10-Methylenetetrahydrofolate + Ammonia + CO2 + NADH + H+ (R01221, EC 1.4.1.27). Catalysed by glycine cleavage system P protein (glycine dehydrogenase) subunit 1: S7S_01030; glycine cleavage system P protein (glycine dehydrogenase) subunit 2: S7S_01035; dihydrolipoyl dehydrogenase: S7S_08010; glycine cleavage system T protein (aminomethyltransferase): S7S_01020; glycine cleavage system H protein: S7S_01025.

## Serine biosynthesis, glycerate-3P => serine (module M00020, complete in this genome)
1) 3-Phospho-D-glycerate => 3-Phosphonooxypyruvate. 3-Phospho-D-glycerate + NAD+ <=> 3-Phosphonooxypyruvate + NADH + H+ (R01513, EC 1.1.1.95). Catalysed by D-3-phosphoglycerate dehydrogenase / 2-oxoglutarate reductase: S7S_00905, S7S_06450.
2) 3-Phosphonooxypyruvate => O-Phospho-L-serine. O-Phospho-L-serine + 2-Oxoglutarate <=> 3-Phosphonooxypyruvate + L-Glutamate (R04173, EC 2.6.1.52). Catalysed by phosphoserine aminotransferase: S7S_10735.
3) O-Phospho-L-serine => L-Serine. O-Phospho-L-serine + H2O <=> L-Serine + Orthophosphate (R00582, EC 3.1.3.3). Catalysed by phosphoserine phosphatase: S7S_15845; phosphoserine / homoserine phosphotransferase: thrH (S7S_09615).

## Reductive pentose phosphate cycle (Calvin cycle) (module M00165, partly present)
1) CO2 + D-Ribulose 1,5-bisphosphate => 3-Phospho-D-glycerate. Reaction R00024. No gene is listed for this step.
2) 3-Phospho-D-glycerate <=> 3-Phospho-D-glyceroyl phosphate. Reaction R01512 (S7S_00855), as in step 3 of module M00002.
3) 3-Phospho-D-glyceroyl phosphate <=> D-Glyceraldehyde 3-phosphate. Reaction R01061 (S7S_00850, S7S_10100), as in step 2 of module M00002.
4) D-Glyceraldehyde 3-phosphate <=> Glycerone phosphate. Reaction R01015 (S7S_16510), as in step 1 of module M00002.
5) D-Glyceraldehyde 3-phosphate + Glycerone phosphate <=> D-Fructose 1,6-bisphosphate. D-Fructose 1,6-bisphosphate <=> Glycerone phosphate + D-Glyceraldehyde 3-phosphate (R01068, EC 4.1.2.13). Catalysed by fructose-bisphosphate aldolase, class II: S7S_00860.
6) D-Fructose 1,6-bisphosphate => D-Fructose 6-phosphate. Reaction R00762. No gene is listed for this step.
7) D-Fructose 6-phosphate + D-Glyceraldehyde 3-phosphate <=> D-Erythrose 4-phosphate + D-Xylulose 5-phosphate. Reaction R01067 (S7S_00845), as in step 1 of module M00007.
8) D-Erythrose 4-phosphate + Glycerone phosphate => Sedoheptulose 1,7-bisphosphate. Sedoheptulose 1,7-bisphosphate <=> Glycerone phosphate + D-Erythrose 4-phosphate (R01829, EC 4.1.2.13). Catalysed by fructose-bisphosphate aldolase, class II: S7S_00860.
9) From the product of step 7: D-Erythrose 4-phosphate + D-Fructose 6-phosphate <=> Sedoheptulose 7-phosphate + D-Glyceraldehyde 3-phosphate. Reaction R08575 (S7S_07895), as in step 2 of module M00007.
10) From the product of step 8: Sedoheptulose 1,7-bisphosphate => Sedoheptulose 7-phosphate. Reaction R01845. No gene is listed for this step.
11) Sedoheptulose 7-phosphate + D-Glyceraldehyde 3-phosphate <=> D-Ribose 5-phosphate + D-Xylulose 5-phosphate. Reaction R01641 (S7S_00845), as in step 3 of module M00007.
12) D-Ribose 5-phosphate <=> D-Ribulose 5-phosphate. Reaction R01056 (S7S_00925), as in step 5 of module M00007.
13) From the product of step 11: D-Xylulose 5-phosphate <=> D-Ribulose 5-phosphate. Reaction R01529 (S7S_14895), as in step 4 of module M00007.
14) D-Ribulose 5-phosphate => D-Ribulose 1,5-bisphosphate. Reaction R01523. No gene is listed for this step.

## Glycolysis (Embden-Meyerhof pathway), glucose => pyruvate (module M00001, partly present)
1) alpha-D-Glucose => alpha-D-Glucose 6-phosphate. Reaction R01786 or R02189 or R09085. No gene is listed for this step.
2) alpha-D-Glucose 6-phosphate <=> D-Fructose 6-phosphate (R13199, EC 5.3.1.9). Catalysed by glucose-6-phosphate isomerase: pgi (S7S_10430).
3) D-Fructose 6-phosphate => D-Fructose 1,6-bisphosphate. ATP + D-Fructose 6-phosphate <=> ADP + D-Fructose 1,6-bisphosphate (R00756, EC 2.7.1.11). Catalysed by ATP-dependent phosphofructokinase / diphosphate-dependent phosphofructokinase: S7S_13875.
4) D-Fructose 1,6-bisphosphate <=> Glycerone phosphate + D-Glyceraldehyde 3-phosphate. Reaction R01068 (S7S_00860), as in step 5 of module M00165.
5) Glycerone phosphate <=> D-Glyceraldehyde 3-phosphate. Reaction R01015 (S7S_16510), as in step 1 of module M00002.
6) D-Glyceraldehyde 3-phosphate <=> 3-Phospho-D-glyceroyl phosphate. Reaction R01061 (S7S_00850, S7S_10100), as in step 2 of module M00002.
7) 3-Phospho-D-glyceroyl phosphate <=> 3-Phospho-D-glycerate. Reaction R01512 (S7S_00855), as in step 3 of module M00002.
8) 3-Phospho-D-glycerate <=> 2-Phospho-D-glycerate. Reaction R01518 (S7S_10835), as in step 4 of module M00002.
9) 2-Phospho-D-glycerate <=> Phosphoenolpyruvate. Reaction R00658 (S7S_11990), as in step 5 of module M00002.
10) Phosphoenolpyruvate => Pyruvate. Reaction R00200 (S7S_17145), as in step 6 of module M00002.

## Formaldehyde assimilation, serine pathway (module M00346, partly present)
1) Glycine => L-Serine. 5,10-Methylenetetrahydrofolate + Glycine + H2O <=> Tetrahydrofolate + L-Serine (R00945, EC 2.1.2.1). Catalysed by glycine hydroxymethyltransferase: S7S_15595.
2) L-Serine => Hydroxypyruvate. Reaction R00588. No gene is listed for this step.
3) Hydroxypyruvate => D-Glycerate. D-Glycerate + NAD+ <=> Hydroxypyruvate + NADH + H+ (R01388, EC 1.1.1.29). Catalysed by glycerate dehydrogenase: S7S_16905.
4) D-Glycerate => 2-Phospho-D-glycerate. Reaction R08572. No gene is listed for this step.
5) 2-Phospho-D-glycerate <=> Phosphoenolpyruvate. Reaction R00658 (S7S_11990), as in step 5 of module M00002.
6) Phosphoenolpyruvate => Oxaloacetate. Orthophosphate + Oxaloacetate <=> H2O + Phosphoenolpyruvate + CO2 (R00345, EC 4.1.1.31). Catalysed by phosphoenolpyruvate carboxylase: S7S_05745.
7) Oxaloacetate <=> (S)-Malate. Reaction R00342 (S7S_08695), as in step 10 of module M00009.
8) (S)-Malate => L-Malyl-CoA. Reaction R01256. No gene is listed for this step.
9) L-Malyl-CoA <=> Glyoxylate. Reaction R00473. No gene is listed for this step.
10) Glyoxylate => Glycine. Reaction R00588. No gene is listed for this step.

## Further reactions
Acetyl-CoA => Malonyl-CoA. ATP + Acetyl-CoA + HCO3- <=> ADP + Orthophosphate + Malonyl-CoA (R00742, EC 6.4.1.2). Catalysed by acetyl-CoA carboxylase, biotin carboxylase subunit: S7S_13935; acetyl-CoA carboxylase carboxyl transferase subunit alpha: S7S_12010; acetyl-CoA carboxylase carboxyl transferase subunit beta: S7S_08250; acetyl-CoA carboxylase biotin carboxyl carrier protein: S7S_13930.
3-Hydroxypropionyl-CoA => Propenoyl-CoA. 3-Hydroxypropionyl-CoA <=> Propenoyl-CoA + H2O (R03045, EC 4.2.1.17). Catalysed by 3-hydroxyacyl-CoA dehydrogenase / enoyl-CoA hydratase / 3-hydroxybutyryl-CoA epimerase: S7S_11070; 3-hydroxyacyl-CoA dehydrogenase / enoyl-CoA hydratase / 3-hydroxybutyryl-CoA epimerase / enoyl-CoA isomerase: fadB (S7S_12545).
3-Methylfumaryl-CoA => (3S)-Citramalyl-CoA. 3-Methylfumaryl-CoA + H2O <=> (3S)-Citramalyl-CoA (R09282, EC 4.2.1.153). Catalysed by 3-methylfumaryl-CoA hydratase: S7S_00615.
Crotonoyl-CoA <=> (S)-3-Hydroxybutanoyl-CoA. (S)-3-Hydroxybutanoyl-CoA <=> Crotonoyl-CoA + H2O (R03026, EC 4.2.1.17). Catalysed by 3-hydroxyacyl-CoA dehydrogenase / enoyl-CoA hydratase / 3-hydroxybutyryl-CoA epimerase: S7S_11070; 3-hydroxyacyl-CoA dehydrogenase / enoyl-CoA hydratase / 3-hydroxybutyryl-CoA epimerase / enoyl-CoA isomerase: fadB.
(S)-3-Hydroxybutanoyl-CoA <=> Acetoacetyl-CoA. (S)-3-Hydroxybutanoyl-CoA + NAD+ <=> Acetoacetyl-CoA + NADH + H+ (R01975, EC 1.1.1.35). Catalysed by 3-hydroxyacyl-CoA dehydrogenase / enoyl-CoA hydratase / 3-hydroxybutyryl-CoA epimerase: S7S_11070; 3-hydroxyacyl-CoA dehydrogenase / enoyl-CoA hydratase / 3-hydroxybutyryl-CoA epimerase / enoyl-CoA isomerase: fadB.
Acetoacetyl-CoA <=> Acetyl-CoA. 2 Acetyl-CoA <=> CoA + Acetoacetyl-CoA (R00238, EC 2.3.1.9). Catalysed by acetyl-CoA C-acetyltransferase: S7S_00565, S7S_05470, S7S_11075, S7S_13090.
Pyruvate => Phosphoenolpyruvate. ATP + Pyruvate + H2O <=> AMP + Phosphoenolpyruvate + Orthophosphate (R00199, EC 2.7.9.2). Catalysed by pyruvate, water dikinase: S7S_09515.
Hydrogen peroxide => Oxygen. 2 Hydrogen peroxide <=> Oxygen + 2 H2O (R00009, EC 1.11.1.6). Catalysed by catalase: S7S_17350.
Acetate => Acetyl-CoA. ATP + Acetate + CoA <=> AMP + Diphosphate + Acetyl-CoA (R00235, EC 6.2.1.1). Catalysed by acetyl-CoA synthetase: S7S_15440, S7S_15960.
10-Formyltetrahydrofolate => 5,10-Methenyltetrahydrofolate. 5,10-Methenyltetrahydrofolate + H2O <=> 10-Formyltetrahydrofolate + H+ (R01655, EC 3.5.4.9). Catalysed by methylenetetrahydrofolate dehydrogenase (NADP+) / methenyltetrahydrofolate cyclohydrolase: S7S_09895.
5,10-Methenyltetrahydrofolate => 5,10-Methylenetetrahydrofolate. 5,10-Methylenetetrahydrofolate + NADP+ <=> 5,10-Methenyltetrahydrofolate + NADPH (R01220, EC 1.5.1.5). Catalysed by methylenetetrahydrofolate dehydrogenase (NADP+) / methenyltetrahydrofolate cyclohydrolase: S7S_09895.
5,10-Methylenetetrahydrofolate => 5-Methyltetrahydrofolate. 5-Methyltetrahydrofolate + NAD+ <=> 5,10-Methylenetetrahydrofolate + NADH + H+ (R07168, EC 1.5.1.54). Catalysed by methylenetetrahydrofolate reductase (NADH): S7S_00740.
3-Oxopropanoate => Acetyl-CoA. 3-Oxopropanoate + CoA + NAD+ <=> Acetyl-CoA + CO2 + NADH + H+ (R00705, EC 1.2.1.18, 1.2.1.27). Catalysed by malonate-semialdehyde dehydrogenase (acetylating) / methylmalonate-semialdehyde dehydrogenase: S7S_12505.
3-Oxopropanoate => Acetyl-CoA. 3-Oxopropanoate + CoA + NADP+ <=> Acetyl-CoA + CO2 + NADPH + H+ (R00706, EC 1.2.1.18). Catalysed by malonate-semialdehyde dehydrogenase (acetylating) / methylmalonate-semialdehyde dehydrogenase: S7S_12505.
Oxaloacetate => Phosphoenolpyruvate. ATP + Oxaloacetate <=> ADP + Phosphoenolpyruvate + CO2 (R00341, EC 4.1.1.49). Catalysed by phosphoenolpyruvate carboxykinase (ATP): S7S_01340.
(S)-Malate <=> Pyruvate + CO2. (S)-Malate + NADP+ <=> Pyruvate + CO2 + NADPH + H+ (R00216, EC 1.1.1.40). Catalysed by malate dehydrogenase (oxaloacetate-decarboxylating)(NADP+): S7S_01675.
L-Serine => O-Acetyl-L-serine. L-Serine + Acetyl-CoA <=> O-Acetyl-L-serine + CoA (R00586, EC 2.3.1.30). Catalysed by serine O-acetyltransferase: S7S_03640.
D-Ribose 5-phosphate <=> 5-Phospho-alpha-D-ribose 1-diphosphate. ATP + D-Ribose 5-phosphate <=> AMP + 5-Phospho-alpha-D-ribose 1-diphosphate (R01049, EC 2.7.6.1). Catalysed by ribose-phosphate pyrophosphokinase: S7S_13170.
Pyruvate => Acetyl-CoA. Pyruvate + CoA + NAD+ <=> Acetyl-CoA + CO2 + NADH + H+ (R00209, EC 1.2.1.104). Catalysed by pyruvate dehydrogenase E1 component: aceE (S7S_04980); dihydrolipoyl dehydrogenase: S7S_08010; pyruvate dehydrogenase E2 component (dihydrolipoyllysine-residue acetyltransferase): S7S_04985.
2-Oxoglutarate => Succinyl-CoA. 2-Oxoglutarate + CoA + NAD+ <=> Succinyl-CoA + CO2 + NADH + H+ (R08549, EC 1.2.1.105). Catalysed by 2-oxoglutarate dehydrogenase E1 component: sucA; dihydrolipoyl dehydrogenase: S7S_08010; 2-oxoglutarate dehydrogenase E2 component (dihydrolipoamide succinyltransferase): S7S_08005.
alpha-D-Glucose 6-phosphate <=> beta-D-Fructose 6-phosphate (R02740, EC 5.3.1.9). Catalysed by glucose-6-phosphate isomerase: pgi.
L-Serine => Ammonia + Pyruvate. L-Serine <=> Pyruvate + Ammonia (R00220, EC 4.3.1.19). Catalysed by threonine dehydratase: S7S_00930.
Formaldehyde => Formate. S-Formylglutathione + H2O <=> Formate + Glutathione (R00527, EC 3.1.2.12). Catalysed by S-formylglutathione hydrolase: S7S_08190.
Formaldehyde => Formate. S-(Hydroxymethyl)glutathione + NAD+ <=> S-Formylglutathione + NADH + H+ (R06983, EC 1.1.1.284). Catalysed by S-(hydroxymethyl)glutathione dehydrogenase / alcohol dehydrogenase: S7S_01975.
Formamide => Formate + Ammonia. Formamide + H2O <=> Formate + Ammonia (R00524, EC 3.5.1.49). Catalysed by formamidase: S7S_13835.

## Modules complete in this genome
Serine biosynthesis, glycerate-3P => serine (M00020)
Citrate cycle, first carbon oxidation, oxaloacetate => 2-oxoglutarate (M00010)
Citrate cycle, second carbon oxidation, 2-oxoglutarate => oxaloacetate (M00011)
Glyoxylate cycle (M00012)
Glycolysis, core module involving three-carbon compounds (M00002)
PRPP biosynthesis, ribose-5P => PRPP (M00005)
Pentose phosphate pathway, non-oxidative phase, fructose-6P => ribose-5P (M00007)
Citrate cycle (TCA cycle, Krebs cycle) (M00009)
Glycine cleavage system (M00621)
CAM (Crassulacean acid metabolism), dark (M00168)
Pyruvate oxidation, pyruvate => acetyl-CoA (M00307)
Methylcitrate cycle (M00982)
